iKS1317 (SysBioChalmers/Sco-GEM): Transport, extracellular
Organism: Streptomyces coelicolor A3(2)
83 reactions and 68 genes.
The model file names no subsystems; reactions are grouped by the subsystem or pathway that their identifiers have in BiGG, VMH, KEGG or MetaCyc, so a group may be only a fragment of its pathway.

1. 4-aminobutyrate transport in via proton symport (ABUTt2r)
   4-Aminobutanoate [extracellular] + H+ [extracellular] → 4-Aminobutanoate [cytoplasm] + H+ [cytoplasm]
   Genes: SC8E4.03 [SCO2628] or SC8E4A.01 [SCO2631]

2. acetaldehyde reversible transport (ACALDt)
   Acetaldehyde [extracellular] ⇌ Acetaldehyde [cytoplasm]
   Genes: none (spontaneous)

3. acetate transport via proton symport (ACt2r)
   Acetate [extracellular] + H+ [extracellular] ⇌ Acetate [cytoplasm] + H+ [cytoplasm]

4. adenine transport via proton symport (reversible) (ADEt)
   Adenine [extracellular] + H+ [extracellular] ⇌ Adenine [cytoplasm] + H+ [cytoplasm]
   Genes: SC9G1.02 [SCO6212] or SC9G1.04 [SCO6214] or SCD12A.17 [SCO4334] or SC6C5.09 [SCO6173]

5. 2-oxoglutarate reversible transport via symport (AKGt2r)
   2-Oxoglutarate [extracellular] + H+ [extracellular] ⇌ 2-Oxoglutarate [cytoplasm] + H+ [cytoplasm]
   Genes: SC6G3.06c [SCO6690]

6. D-alanyl-D-alanine (DalaDala) transport via ABC system (ALAALAabc)
   D-Alanyl-D-alanine [extracellular] + ATP [cytoplasm] + H2O [cytoplasm] → ADP [cytoplasm] + D-Alanyl-D-alanine [cytoplasm] + H+ [cytoplasm] + Phosphate [cytoplasm]
   Genes: (SCO5115 and SCO5112 and SCO5114 and SCBAC31E11.06 [SCO5110] and SCO5113) or (SC9E12.05 [SCO5120] and SC9E12.06 [SCO5121] and SC9E12.03 [SCO5118] and SC9E12.04 [SCO5119] and SC9E12.02 [SCO5117]) or (SC9F2.04 [SCO5712] and SC9F2.03 [SCO5713] and SC9F2.02 [SCO5714] and SC3C3.02c [SCO5716])

7. L-alanine reversible transport via proton symport (ALAt2r)
   L-Alanine [extracellular] + H+ [extracellular] ⇌ L-Alanine [cytoplasm] + H+ [cytoplasm]
   Genes: SCE19A.14c [SCO2914]

8. L-alanine transport in via sodium symport (ALAt4)
   L-Alanine [extracellular] + Sodium [extracellular] → L-Alanine [cytoplasm] + Sodium [cytoplasm]
   Genes: SC8A11.25c [SCO7197]

9. anthranilate transport via facilitated diffusion (ANTHte)
   Anthranilate [cytoplasm] → anthranilate [extracellular]

10. Aspartate transport via proton symport (2 H) (ASPt2_2)
   L-Aspartate [extracellular] + 2 H+ [extracellular] → L-Aspartate [cytoplasm] + 2 H+ [cytoplasm]
   Genes: SC6A11.12 [SCO5436]

11. (R)-3-Hydroxybutanoate transport via proton symport (BHBt)
   (R)-3-Hydroxybutanoate [extracellular] + H+ [extracellular] ⇌ (R)-3-Hydroxybutanoate [cytoplasm] + H+ [cytoplasm]

12. Biotin transport via proton symport (BTNt2i)
   Biotin [extracellular] + H+ [extracellular] → Biotin [cytoplasm] + H+ [cytoplasm]

13. Lysine/Cadaverine antiporter (CADVt)
   1,5-Diaminopentane [cytoplasm] + H+ [extracellular] + L-Lysine [extracellular] → 1,5-Diaminopentane [extracellular] + H+ [cytoplasm] + L-Lysine [cytoplasm]

14. Cob(1)alamin transport via ABC system (CBL1abc), EC 3.6.3.33
   ATP [cytoplasm] + Cob(I)alamin [extracellular] + H2O [cytoplasm] → ADP [cytoplasm] + Cob(I)alamin [cytoplasm] + H+ [cytoplasm] + Phosphate [cytoplasm]

15. choline transport via proton symport (CHLt2)
   Choline [extracellular] + H+ [extracellular] → Choline [cytoplasm] + H+ [cytoplasm]
   Genes: SC5F2A.22 [SCO6739]

16. chitobiose transport via ABC system (CHTBSabc)
   ATP [cytoplasm] + N,N'-diacetylchitobiose [extracellular] + H2O [cytoplasm] → ADP [cytoplasm] + N,N'-diacetylchitobiose [cytoplasm] + H+ [cytoplasm] + Phosphate [cytoplasm]
   Genes: (SC7E4.29 [SCO5232] and SC7E4.30 [SCO5233] and SC7E4.31 [SCO5234] and SCO4240) or (SC7B7.02 [SCO6005] and SC7b7.03 [SCO6006] and SC7b7.04 [SCO6007] and SCO4240)

17. CO2 transporter via diffusion (CO2t)
   CO2 [extracellular] ⇌ CO2 [cytoplasm]
   Genes: none (spontaneous)

18. copper transport in via permease (no H+) (CU2t)
   Cu2+ [extracellular] → Cu2+ [cytoplasm]

19. deoxyadenosine transport in via proton symport (DADNt2)
   Deoxyadenosine [extracellular] + H+ [extracellular] → Deoxyadenosine [cytoplasm] + H+ [cytoplasm]

20. M-diaminopimelic acid ABC transport (DAPabc)
   meso-2,6-Diaminoheptanedioate [extracellular] + ATP [cytoplasm] + H2O [cytoplasm] → meso-2,6-Diaminoheptanedioate [cytoplasm] + ADP [cytoplasm] + H+ [cytoplasm] + Phosphate [cytoplasm]

21. deoxycytidine transport in via proton symport (DCYTt2)
   Deoxycytidine [extracellular] + H+ [extracellular] → Deoxycytidine [cytoplasm] + H+ [cytoplasm]

22. deoxyguanosine transport in via proton symport (DGSNt2)
   Deoxyguanosine [extracellular] + H+ [extracellular] → Deoxyguanosine [cytoplasm] + H+ [cytoplasm]

23. deoxyinosine transport in via proton symport (DINSt2)
   Deoxyinosine [extracellular] + H+ [extracellular] → Deoxyinosine [cytoplasm] + H+ [cytoplasm]

24. deoxyribose transport via diffusion (DRIBt)
   Deoxyribose [extracellular] ⇌ Deoxyribose [cytoplasm]

25. deoxyuridine transport in via proton symport (DURIt2)
   Deoxyuridine [extracellular] + H+ [extracellular] → Deoxyuridine [cytoplasm] + H+ [cytoplasm]

26. D-lactate transport via proton symport (D_LACt2)
   H+ [extracellular] + D-Lactate [extracellular] ⇌ H+ [cytoplasm] + D-Lactate [cytoplasm]
   Genes: SCE34.10c [SCO3029]

27. ethanolamine transport in via proton symport (ETHAt2)
   Ethanolamine [extracellular] + H+ [extracellular] → Ethanolamine [cytoplasm] + H+ [cytoplasm]

28. ethanol reversible transport via diffusion (ETOHt)
   Ethanol [extracellular] ⇌ Ethanol [cytoplasm]
   Genes: none (spontaneous)

29. fructose transport via PEP:PTS/putative fructose-specific permease (FRUpts2), EC 2.7.1.69
   D-Fructose [extracellular] + Phosphoenolpyruvate [cytoplasm] → D-Fructose 6-phosphate [cytoplasm] + Pyruvate [cytoplasm]
   Genes: malX [SCO0434] and SC1A8A.10 [SCO1390] and SCE19A.06 [SCO2906] and SCE19A.07 [SCO2907] and SCE22.13c [SCO3196]

30. pyruvate reversible transport via proton symport (PYRt2)
   H+ [extracellular] + Pyruvate [extracellular] ⇌ H+ [cytoplasm] + Pyruvate [cytoplasm]

31. Fumarate transport via proton symport (2 H) (FUMt2_2)
   Fumarate [extracellular] + 2 H+ [extracellular] → Fumarate [cytoplasm] + 2 H+ [cytoplasm]
   Genes: SC6A11.12 [SCO5436]

32. galactose transport via sodium symport (GALt4)
   D-Galactose [extracellular] + Sodium [extracellular] → D-Galactose [cytoplasm] + Sodium [cytoplasm]
   Genes: SCE66.18 [SCO3139]

33. D-glucose transport in via proton symport (GLCt2)
   D-Glucose [extracellular] + H+ [extracellular] → D-Glucose [cytoplasm] + H+ [cytoplasm]
   Genes: SC7A1.22 [SCO5578] or SC9A4.15 [SCO7153]

34. Glyceraldehyde facilitated diffusion (GLYALDt)
   D-Glyceraldehyde [extracellular] ⇌ D-Glyceraldehyde [cytoplasm]
   Genes: SCO1659 or 2SCD60.23c [SCO4057]

35. glycolate transport via diffusion (GLYCLTt)
   Glycolate [extracellular] ⇌ Glycolate [cytoplasm]

36. glycolate transport via proton symport (irreversible) (GLYCLTt2r)
   Glycolate [extracellular] + H+ [extracellular] → Glycolate [cytoplasm] + H+ [cytoplasm]
   Genes: SCE34.10c [SCO3029]

37. glycerol transport via channel (GLYCt)
   Glycerol [cytoplasm] ⇌ Glycerol [extracellular]
   Genes: SCO1659 or 2SCD60.23c [SCO4057]

38. glycine reversible transport via proton symport (GLYt2r)
   Glycine [extracellular] + H+ [extracellular] ⇌ Glycine [cytoplasm] + H+ [cytoplasm]
   Genes: SCE19A.14c [SCO2914]

39. glycine transport in via sodium symport (GLYt4)
   Glycine [extracellular] + Sodium [extracellular] → Glycine [cytoplasm] + Sodium [cytoplasm]
   Genes: SC8A11.25c [SCO7197]

40. guanosine transport in via proton symport (GSNt2)
   Guanosine [extracellular] + H+ [extracellular] → Guanosine [cytoplasm] + H+ [cytoplasm]

41. Guanine transport via diffusion (GUAt)
   Guanine [extracellular] ⇌ Guanine [cytoplasm]

42. guanine transport in via proton symport (GUAt2r)
   Guanine [extracellular] + H+ [extracellular] → Guanine [cytoplasm] + H+ [cytoplasm]
   Genes: SC9G1.02 [SCO6212] or SC9G1.04 [SCO6214]

43. hydrogen peroxide transport via diffusion (H2O2t)
   Hydrogen peroxide [extracellular] ⇌ Hydrogen peroxide [cytoplasm]
   Genes: none (spontaneous)

44. H2O transport via diffusion (H2Ot)
   H2O [extracellular] ⇌ H2O [cytoplasm]
   Genes: none (spontaneous)

45. hypoxanthine transport via facilitated diffusion (HYXNt)
   hypoxanthine [extracellular] ⇌ Hypoxanthine [cytoplasm]

46. L-idonate transport via proton symport, reversible (IDONt2r), EC 3.6.3
   H+ [extracellular] + L-Idonate [extracellular] ⇌ H+ [cytoplasm] + L-Idonate [cytoplasm]
   Genes: SCO1680 or 2SCK36.14 [SCO4991]

47. Indole transport via proton symport, reversible (INDOLEt2r)
   H+ [extracellular] + Indole [extracellular] ⇌ H+ [cytoplasm] + Indole [cytoplasm]

48. L-lysine transport in via proton symport (LYSt2r)
   H+ [extracellular] + L-Lysine [extracellular] → H+ [cytoplasm] + L-Lysine [cytoplasm]
   Genes: SCE19A.14c [SCO2914]

49. L-lyxose transport via ABC system (LYXabc)
   ATP [cytoplasm] + H2O [cytoplasm] + L-Lyxose [extracellular] → ADP [cytoplasm] + H+ [cytoplasm] + L-Lyxose [cytoplasm] + Phosphate [cytoplasm]

50. L-lactate reversible transport via proton symport (L_LACt2r)
   H+ [extracellular] + L-Lactate [extracellular] ⇌ H+ [cytoplasm] + L-Lactate [cytoplasm]
   Genes: SCE34.10c [SCO3029]

51. maltopentaose transport via ABC system (MALTPTabc)
   ATP [cytoplasm] + H2O [cytoplasm] + Maltopentaose [extracellular] → ADP [cytoplasm] + H+ [cytoplasm] + Maltopentaose [cytoplasm] + Phosphate [cytoplasm]
   Genes: SCO2229 and SCO2230 and SCO2231 and SCO4240

52. maltotetraose transport via ABC system (MALTTTRabc), EC 3.6.3
   ATP [cytoplasm] + H2O [cytoplasm] + Maltotetraose [extracellular] → ADP [cytoplasm] + H+ [cytoplasm] + Maltotetraose [cytoplasm] + Phosphate [cytoplasm]
   Genes: SCO2229 and SCO2230 and SCO2231 and SCO4240

53. Malate transport via proton symport (2 H) (MALt2_2)
   2 H+ [extracellular] + L-Malate [extracellular] → 2 H+ [cytoplasm] + L-Malate [cytoplasm]
   Genes: SC6A11.12 [SCO5436]

54. malate transport via proton symport (3 H) (MALt2_3)
   3 H+ [extracellular] + L-Malate [extracellular] → 3 H+ [cytoplasm] + L-Malate [cytoplasm]

55. D-mannose transport in via proton symport (MANt2)
   H+ [extracellular] + D-Mannose [extracellular] → H+ [cytoplasm] + D-Mannose [cytoplasm]

56. melibiose transport in via symport (MELIBt2)
   H+ [extracellular] + Melibiose [extracellular] → H+ [cytoplasm] + Melibiose [cytoplasm]

57. nitrious oxide transport via diffusion (N2Ot)
   Nitrous oxide [extracellular] ⇌ Nitrous oxide [cytoplasm]
   Genes: none (spontaneous)

58. Nicotinic acid uptake (NACt)
   Nicotinate [extracellular] → Nicotinate [cytoplasm]

59. sodium transport out via proton antiport (NAt3_1)
   H+ [extracellular] + Sodium [cytoplasm] → H+ [cytoplasm] + Sodium [extracellular]
   Genes: SCC54.22c [SCO1962]

60. sodium proton antiporter (H:NA is 1.5)/putative sodium:solute symporter (NAt3_15)
   3 H+ [extracellular] + 2 Sodium [cytoplasm] → 3 H+ [cytoplasm] + 2 Sodium [extracellular]
   Genes: SCE66.18 [SCO3139] or nhaA [SCO3564] or SCO3185 or SCO3603 or 2SC7G11.08 [SCO5246]

61. ammonia reversible transport (NH4t)
   Ammonium [extracellular] ⇌ Ammonium [cytoplasm]
   Genes: SC7A1.27 [SCO5583] (can also be spontaneous)

62. NMN permease (NMNP)
   NMN [extracellular] → NMN [cytoplasm]
   Genes: SC6D7A.05c [SCO1442]

63. NO transport (diffusion) (NOt)
   Nitric oxide [extracellular] ⇌ Nitric oxide [cytoplasm]
   Genes: none (spontaneous)

64. o2 transport via diffusion (O2t)
   O2 [extracellular] ⇌ O2 [cytoplasm]
   Genes: none (spontaneous)

65. phosphate reversible transport via symport (PIt2r)
   H+ [extracellular] + Phosphate [extracellular] ⇌ H+ [cytoplasm] + Phosphate [cytoplasm]
   Genes: SCO4138 or SCI8.30 [SCO1845]

66. Pantothenate sodium symporter (PNTOt4)
   Sodium [extracellular] + (R)-Pantothenate [extracellular] → Sodium [cytoplasm] + (R)-Pantothenate [cytoplasm]
   Genes: SC7E4.26c [SCO5229]

67. L-proline reversible transport via proton symport (PROt2r)
   H+ [extracellular] + L-Proline [extracellular] ⇌ H+ [cytoplasm] + L-Proline [cytoplasm]
   Genes: 2SCG58.25 [SCO1225] or SCC53.27 [SCO2336] or SC10G8.23c [SCO7395]

68. Na+/Proline-L symporter (PROt4)
   Sodium [extracellular] + L-Proline [extracellular] → Sodium [cytoplasm] + L-Proline [cytoplasm]
   Genes: SC7E4.26c [SCO5229]

69. putrescine transport in via proton symport (PTRCt2)
   H+ [extracellular] + Putrescine [extracellular] → H+ [cytoplasm] + Putrescine [cytoplasm]
   Genes: SCK7.30c [SCO5057]

70. L-serine transport via sodium symport (SERt4)
   Sodium [extracellular] + L-Serine [extracellular] ⇌ Sodium [cytoplasm] + L-Serine [cytoplasm]

71. spermidine transport out via proton antiport (SPMDt3)
   H+ [extracellular] + Spermidine [cytoplasm] → H+ [cytoplasm] + Spermidine [extracellular]
   Genes: SCI7.36c [SCO1918]

72. L-threonine transport via sodium symport (THRt4)
   Sodium [extracellular] + L-Threonine [extracellular] → Sodium [cytoplasm] + L-Threonine [cytoplasm]

73. thymine transport out via proton antiport, reversible (THYMt3r)
   H+ [extracellular] + Thymine [cytoplasm] ⇌ H+ [cytoplasm] + Thymine [extracellular]

74. Urea transport via facilitate diffusion (UREAt)
   Urea [extracellular] ⇌ Urea [cytoplasm]
   Genes: SCO1659 or 2SCD60.23c [SCO4057]

75. uridine transport in via proton symport, reversible (URIt2)
   H+ [extracellular] + Uridine [extracellular] ⇌ H+ [cytoplasm] + Uridine [cytoplasm]

76. xanthine transport via facilitated diffusion (XANt)
   Xanthine [extracellular] ⇌ Xanthine [cytoplasm]

77. Xanthosine transport via proton symport (XTSNt2)
   H+ [extracellular] + Xanthosine [extracellular] ⇌ H+ [cytoplasm] + Xanthosine [cytoplasm]

78. xylitol transport via ABC system (XYLTabc)
   ATP [cytoplasm] + H2O [cytoplasm] + Xylitol [extracellular] → ADP [cytoplasm] + H+ [cytoplasm] + Phosphate [cytoplasm] + Xylitol [cytoplasm]
   Genes: SCI7.17 [SCO1899] and SCI7.18 [SCO1900] and SCI7.16 [SCO1898] and SCO4240

79. Citrate transport via succinate antiport (CITt7)
   Citrate [extracellular] + Succinate [cytoplasm] → Citrate [cytoplasm] + Succinate [extracellular]
   Genes: SC6G10.17 [SCO2144]

80. succinate transport via proton symport (2 H) (SUCCt2_2)
   2 H+ [extracellular] + Succinate [extracellular] → 2 H+ [cytoplasm] + Succinate [cytoplasm]
   Genes: SC6A11.12 [SCO5436]

81. succintate transport via proton symport (3 H) (SUCCt2_3)
   3 H+ [extracellular] + Succinate [extracellular] → 3 H+ [cytoplasm] + Succinate [cytoplasm]

82. potassium transport in via proton symport (Kt2)
   H+ [extracellular] + potassium [extracellular] → H+ [cytoplasm] + potassium [cytoplasm]
   Genes: SCGD3.27c [SCO3826]

83. potassium transport out via proton antiport (Kt3)
   H+ [extracellular] + potassium [cytoplasm] → H+ [cytoplasm] + potassium [extracellular]
   Genes: SCC54.22c [SCO1962]